Riboflavin metabolism in Methanocaldococcus jannaschii DSM 2661
Subsystem of No description (dengxiao01/model_contorl), a genome-scale metabolic model of Methanocaldococcus jannaschii DSM 2661. It holds 7 reactions and 6 genes.
The model file names no subsystems; reactions are grouped by the subsystem or pathway that their identifiers have in BiGG, VMH, KEGG or MetaCyc, so a group may be only a fragment of its pathway.

reaction | equation | compartment | EC | gene rule | PMID
mnxr110978 | GTP + 3 H2O <-> 2 H(+) + 2-amino-5-formylamino-6-(5-phospho-D-ribosylamino)pyrimidin-4(3H)-one + 2 phosphate | generic compartment 1 | 3.5.4.29 | gch3;MJ0145 | -
mnxr112802 | 2,5-diamino-6-hydroxy-4-(5-phosphoribosylamino)-pyrimidine + H(+) + formate <-> 2-amino-5-formylamino-6-(5-phospho-D-ribosylamino)pyrimidin-4(3H)-one + H2O | generic compartment 1 | 3.5.1.102 | arfB;MJ0116 | -
mnxr112803 | 2,5-diamino-6-(1-D-ribitylamino)pyrimidin-4(3H)-one 5'-phosphate + NAD(+) <-> NADH + 2,5-diamino-6-hydroxy-4-(5-phosphoribosylamino)-pyrimidine + H(+) | generic compartment 1 | 1.1.1.302 | arfC;MJ0671 | -
mnxr112804 | 2,5-diamino-6-(1-D-ribitylamino)pyrimidin-4(3H)-one 5'-phosphate + NADP(+) <-> 2,5-diamino-6-hydroxy-4-(5-phosphoribosylamino)-pyrimidine + H(+) + NADPH | generic compartment 1 | 1.1.1.302 | arfC;MJ0671 | -
mnxr192030 | 2 6,7-dimethyl-8-(1-D-ribityl)lumazine + H(+) <-> riboflavin + 5-amino-6-(D-ribitylamino)uracil | generic compartment 1 | 2.5.1.9 | ribC;MJ1184 | -
mnxr192247 | CDP + FMN + H(+) <-> CTP + riboflavin | generic compartment 1 | 2.7.1.161 | ribK;MJ0056 | -
mnxr192639 | FMN + H(+) + ATP <-> FAD + diphosphate | generic compartment 1 | 2.7.7.2 | ribL;MJ1179 | -